LR_RA_Cellulose (itsamit/BovineGut): superpathway of chorismate metabolism
Organism: an organism or community that the file does not name
3 reactions and 1 gene.
The model file names no subsystems; reactions are grouped by the subsystem or pathway that their identifiers have in BiGG, VMH, KEGG or MetaCyc, so a group may be only a fragment of its pathway.

reaction | equation | compartment | EC | gene rule | PMID
GTP 7,8-8,9-dihydrolase | H2O + GTP -> Formate + H+ + 7,8-Dihydroneopterin 3'-triphosphate | c0ra | 3.5.4.16 | fig|6666666.1104744.peg.228 | -
1,4-dihydroxy-2-naphthoate octaprenyltransferase | 1-4-Dihydroxy-2-naphthoate + Farnesylfarnesylgeraniol -> CO2 + 2-Demethylmenaquinol 8 + PPi | c0ra | 2.5.1.74 | unknown gene | -
1,4-dihydroxy-2-naphthoate octaprenyltransferase | Farnesylfarnesylgeraniol + 1-4-Dihydroxy-2-naphthoate -> 2-Demethylmenaquinol 8 + CO2 + PPi | c0lr | 2.5.1.74 | unknown gene | -